One subsystem of Brevundimonas-naejangsanensis (paromita98/RECONSTRUCTION-OF-GENOME-SCALE-METABOLIC-MODEL), a genome-scale metabolic model of Brevundimonas naejangsanensis: 31 reactions and 3 genes.

1. NAD+ phosphohydrolase, EC 3.6.1.9, 3.6.1.19
   H2O + NAD → 2 H+ + AMP + Nicotinamide ribonucleotide  (cytosol)
   KEGG R00103; MetaNetX MNXR101861

2. ATP:2'-deoxy-5-hydroxymethylcytidine-5'-diphosphate phosphotransferase, EC 2.7.4.6
   ATP + 2'-Deoxy-5-hydroxymethylcytidine-5'-diphosphate ⇌ ADP + 2'-Deoxy-5-hydroxymethylcytidine-5'-triphosphate  (cytosol)
   Genes: NZ_CP032707_1_12503_12087
   KEGG R00139; MetaNetX MNXR106405

3. ATP:UDP phosphotransferase, EC 2.7.4.6
   ATP + UDP ⇌ ADP + UTP  (cytosol)
   Genes: NZ_CP032707_1_12503_12087
   KEGG R00156; MetaNetX MNXR101935

4. Uridine triphosphate pyrophosphohydrolase, EC 3.6.1.9, 3.6.1.19
   H2O + UTP → PPi + 2 H+ + UMP  (cytosol)
   KEGG R00662; MetaNetX MNXR102055

5. FAD nucleotidohydrolase, EC 3.6.1.9, 3.6.1.19
   H2O + FAD → 2 H+ + AMP + FMN  (cytosol)
   KEGG R00160; MetaNetX MNXR99209

6. TMDSf, EC 2.1.1.45
   5-10-Methylenetetrahydrofolate + dUMP + FMNH2 ⇌ H+ + FMN + Tetrahydrofolate + dTMP  (cytosol)
   Genes: NZ_CP032707_1_2390934_2390155

7. ATP:dTMP phosphotransferase, EC 2.7.4.12, 2.7.4.13, 2.7.4.9
   H+ + ATP + dTMP ⇌ ADP + dTDP  (cytosol)
   Genes: NZ_CP032707_1_2639286_2639897
   KEGG R02094; MetaNetX MNXR97804

8. ATP:dTDP phosphotransferase, EC 2.7.4.6
   ATP + dTDP ⇌ ADP + TTP  (cytosol)
   Genes: NZ_CP032707_1_12503_12087
   KEGG R02093; MetaNetX MNXR101937

9. UDP-glucose glucophosphohydrolase, EC 3.6.1.9, 3.6.1.19
   H2O + UDP-glucose → 2 H+ + UMP + Glucose-1-phosphate  (cytosol)
   MetaNetX MNXR105070

10. ATP:GDP phosphotransferase, EC 2.7.4.6
   ATP + GDP ⇌ ADP + GTP  (cytosol)
   Genes: NZ_CP032707_1_12503_12087
   KEGG R00330; MetaNetX MNXR96119

11. ATP:nucleoside-diphosphate phosphotransferase, EC 2.7.4.6
   ATP + NDP ⇌ ADP + NTP  (cytosol)
   Genes: NZ_CP032707_1_12503_12087
   KEGG R00331; MetaNetX MNXR106478

12. GTP diphosphohydrolase (diphosphate-forming), EC 3.6.1.9, 3.6.1.19
   H2O + GTP → PPi + 2 H+ + GMP  (cytosol)
   KEGG R00426; MetaNetX MNXR102052

13. 3'-phosphoadenylyl-sulfate sulfohydrolase, EC 3.6.1.9, 3.6.1.19
   H2O + 3-phosphoadenylylsulfate → 2 H+ + Adenosine 3-5-bisphosphate + Sulfate  (cytosol)
   KEGG R00507; MetaNetX MNXR102378

14. ATP:CDP phosphotransferase, EC 2.7.4.6
   ATP + CDP ⇌ ADP + CTP  (cytosol)
   Genes: NZ_CP032707_1_12503_12087
   KEGG R00570; MetaNetX MNXR101936

15. ATP:IDP phosphotransferase, EC 2.7.4.6
   ATP + IDP ⇌ ADP + ITP  (cytosol)
   Genes: NZ_CP032707_1_12503_12087
   KEGG R00722; MetaNetX MNXR101941

16. Inosine 5'-triphosphate pyrophosphohydrolase, EC 3.6.1.9, 3.6.1.19
   H2O + ITP → PPi + 2 H+ + IMP  (cytosol)
   KEGG R00720; MetaNetX MNXR102056

17. ATP:dADP phosphotransferase, EC 2.7.4.6
   ATP + dADP ⇌ ADP + dATP  (cytosol)
   Genes: NZ_CP032707_1_12503_12087
   KEGG R01137; MetaNetX MNXR101940

18. ATP:dGDP phosphotransferase, EC 2.7.4.6
   ATP + dGDP ⇌ ADP + dGTP  (cytosol)
   Genes: NZ_CP032707_1_12503_12087
   KEGG R01857; MetaNetX MNXR96118

19. 2'-Deoxyguanosine 5'-triphosphate diphosphohydrolase, EC 3.6.1.9, 3.6.1.19
   H2O + dGTP → PPi + 2 H+ + dGMP  (cytosol)
   KEGG R01855; MetaNetX MNXR102049

20. ATP:dCDP phosphotransferase, EC 2.7.4.6
   ATP + dCDP ⇌ ADP + dCTP  (cytosol)
   Genes: NZ_CP032707_1_12503_12087
   KEGG R02326; MetaNetX MNXR101939

21. XTP pyrophosphohydrolase, EC 3.6.1.9, 3.6.1.19
   H2O + XTP → PPi + 2 H+ + XMP  (cytosol)
   KEGG R02720; MetaNetX MNXR102051

22. Deamino-NAD+ nucleotidohydrolase, EC 3.6.1.9, 3.6.1.19
   H2O + Deamido-NAD → 2 H+ + AMP + Nicotinate ribonucleotide  (cytosol)
   KEGG R03004; MetaNetX MNXR97624

23. Dephospho-CoA nucleotidohydrolase, EC 3.6.1.9, 3.6.1.19
   H2O + Dephospho-CoA → 2 H+ + AMP + Phosphopantetheine  (cytosol)
   KEGG R03036; MetaNetX MNXR97763

24. ATP:dIDP phosphotransferase, EC 2.7.4.6
   ATP + dIDP ⇌ ADP + dITP  (cytosol)
   Genes: NZ_CP032707_1_12503_12087
   KEGG R03530; MetaNetX MNXR101934

25. 2'-Deoxyinosine-5'-triphosphate pyrophosphohydrolase, EC 3.6.1.9, 3.6.1.19
   H2O + dITP → PPi + 2 H+ + dIMP  (cytosol)
   KEGG R03531; MetaNetX MNXR102050

26. Dinucleotide nucleotidohydrolase, EC 3.6.1.9, 3.6.1.19
   H2O + Dinucleotide → 2 Mononucleotide  (cytosol)
   KEGG R00056; MetaNetX MNXR106363

27. inosine triphosphate pyrophosphatase, EC 3.6.1.9, 3.6.1.19
   H2O + 6-Thioinosine-5'-triphosphate → PPi + H+ + 6-Thioinosine 5'-monophosphate  (cytosol)
   KEGG R08243; MetaNetX MNXR111800

28. ATP:dUMP phosphotransferase, EC 2.7.4.12, 2.7.4.13, 2.7.4.9
   H+ + ATP + dUMP ⇌ ADP + dUDP  (cytosol)
   Genes: NZ_CP032707_1_2639286_2639897
   KEGG R02098; MetaNetX MNXR105160

29. ATP:dUDP phosphotransferase, EC 2.7.4.6
   ATP + dUDP ⇌ ADP + dUTP  (cytosol)
   Genes: NZ_CP032707_1_12503_12087
   KEGG R02331; MetaNetX MNXR101938

30. dUTP nucleotidohydrolase, EC 3.6.1.9, 3.6.1.19
   H2O + dUTP → PPi + 2 H+ + dUMP  (cytosol)
   KEGG R02100; MetaNetX MNXR97822

31. 5,10-Methylenetetrahydrofolate:dUMP C-methyltransferase, EC 2.1.1.45
   5-10-Methylenetetrahydrofolate + dUMP → Dihydrofolate + dTMP  (cytosol)
   Genes: NZ_CP032707_1_2390934_2390155
   KEGG R02101; MetaNetX MNXR104889

Genes: NZ_CP032707_1_12503_12087, NZ_CP032707_1_2639286_2639897, NZ_CP032707_1_2390934_2390155

Subsystem: pyrimidine deoxyribonucleotides de novo biosynthesis II